Glycine, serine and threonine metabolism in an organism or community that the file does not name
Subsystem of model_synecho (BioSystemsUM/biomeneco), a genome-scale metabolic model of an organism or community that the file does not name. It holds 20 reactions and 20 genes.

1. L-Homoserine + NADP+ <=> L-Aspartate 4-semialdehyde + NADPH + H+ (R01775__cytop), EC 1.1.1.3
   L-Homoserine + NADP+ <-> NADPH + L-Aspartate 4-semialdehyde + H+  (cytoplasmic)
   Genes: WP_010873552.1

2. L-Aspartate 4-semialdehyde + Orthophosphate + NADP+ <=> 4-Phospho-L-aspartate + NADPH + H+ (R02291__cytop), EC 1.2.1.11
   NADP+ + L-Aspartate 4-semialdehyde + Orthophosphate <-> NADPH + H+ + 4-Phospho-L-aspartate  (cytoplasmic)
   Genes: WP_010874092.1

3. L-Homoserine + NAD+ <=> L-Aspartate 4-semialdehyde + NADH + H+ (R01773__cytop), EC 1.1.1.3
   L-Homoserine + NAD+ <-> L-Aspartate 4-semialdehyde + NADH + H+  (cytoplasmic)
   Genes: WP_010873552.1

4. 2-Phospho-D-glycerate <=> 3-Phospho-D-glycerate (R01518__cytop), EC 5.4.2.12, 5.4.2.11
   2-Phospho-D-glycerate <-> 3-Phospho-D-glycerate  (cytoplasmic)
   Genes: WP_010873233.1

5. 3-Phospho-D-glycerate + NAD+ <=> 3-Phosphonooxypyruvate + NADH + H+ (R01513__cytop), EC 1.1.1.95
   NAD+ + 3-Phospho-D-glycerate <-> 3-Phosphonooxypyruvate + NADH + H+  (cytoplasmic)
   Genes: WP_010872507.1 or WP_010872684.1

6. ATP + D-Glycerate <=> ADP + 3-Phospho-D-glycerate (R01514__cytop), EC 2.7.1.31
   ATP + D-Glycerate <-> ADP + 3-Phospho-D-glycerate + H+  (cytoplasmic)
   Genes: WP_010872078.1

7. L-2-Amino-3-oxobutanoic acid => Aminoacetone + CO2 (R03758__cytop), EC 1.1.1.381
   H+ + L-2-Amino-3-oxobutanoic acid -> Aminoacetone + CO2  (cytoplasmic)

8. Aminoacetone + H2O + Oxygen => Methylglyoxal + Ammonia + Hydrogen peroxide (R02529__cytop), EC 1.4.3.21, 1.4.3.4
   Oxygen + Aminoacetone + H2O -> Methylglyoxal + Ammonia + Hydrogen peroxide  (cytoplasmic)
   Genes: WP_010873371.1

9. Choline + NAD+ <=> Betaine aldehyde + NADH + H+ (R08557__cytop), EC 1.1.1.1
   Choline + NAD+ <-> Betaine aldehyde + NADH + H+  (cytoplasmic)
   Genes: WP_010871793.1

10. Choline + NADP+ <=> Betaine aldehyde + NADPH + H+ (R08558__cytop), EC 1.1.1.1
   NADP+ + Choline <-> NADPH + Betaine aldehyde + H+  (cytoplasmic)
   Genes: WP_010871793.1

11. ATP + L-Homoserine => ADP + O-Phospho-L-homoserine (R01771__cytop), EC 2.7.1.39
   L-Homoserine + ATP -> ADP + O-Phospho-L-homoserine + H+  (cytoplasmic)
   Genes: WP_010872321.1 or WP_010872002.1

12. O-Phospho-L-homoserine + H2O => L-Threonine + Orthophosphate (R01466__cytop), EC 4.2.3.1
   H2O + O-Phospho-L-homoserine -> L-Threonine + Orthophosphate  (cytoplasmic)
   Genes: WP_010872904.1 or WP_010872388.1

13. L-Threonine => 2-Oxobutanoate + Ammonia (R00996__cytop), EC 4.3.1.19
   L-Threonine -> 2-Oxobutanoate + Ammonia  (cytoplasmic)
   Genes: WP_010872036.1

14. ATP + L-Aspartate => ADP + 4-Phospho-L-aspartate (R00480__cytop), EC 2.7.2.4
   L-Aspartate + ATP -> ADP + 4-Phospho-L-aspartate  (cytoplasmic)
   Genes: WP_010874158.1

15. [Protein]-S8-aminomethyldihydrolipoyllysine + Tetrahydrofolate => Dihydrolipoylprotein + 5,10-Methylenetetrahydrofolate + Ammonia (R04125__cytop), EC 2.1.2.10
   Tetrahydrofolate + H+ + [Protein]-S8-aminomethyldihydrolipoyllysine -> 5,10-Methylenetetrahydrofolate + Ammonia + Dihydrolipoylprotein  (cytoplasmic)
   Genes: WP_010873287.1

16. 5,10-Methylenetetrahydrofolate + Glycine + H2O <=> Tetrahydrofolate + L-Serine (R00945__cytop), EC 2.1.2.1
   5,10-Methylenetetrahydrofolate + Glycine + H2O <-> L-Serine + Tetrahydrofolate  (cytoplasmic)
   Genes: WP_010871753.1

17. L-Serine + Indoleglycerol phosphate => L-Tryptophan + D-Glyceraldehyde 3-phosphate + H2O (R02722__cytop), EC 4.2.1.20
   L-Serine + Indoleglycerol phosphate -> D-Glyceraldehyde 3-phosphate + L-Tryptophan + H2O  (cytoplasmic)
   Genes: WP_010874061.1 or WP_010871502.1

18. L-Serine => Pyruvate + Ammonia (R00220__cytop), EC 4.3.1.19, 4.3.1.17
   L-Serine -> Ammonia + Pyruvate  (cytoplasmic)
   Genes: WP_010872036.1

19. Dihydrolipoylprotein + NAD+ => Lipoylprotein + NADH + H+ (R03815__cytop), EC 1.8.1.4
   NAD+ + Dihydrolipoylprotein -> Lipoylprotein + NADH + H+  (cytoplasmic)
   Genes: WP_020861380.1

20. Glycine + Lipoylprotein => [Protein]-S8-aminomethyldihydrolipoyllysine + CO2 (R03425__cytop), EC 1.4.4.2
   Glycine + Lipoylprotein -> CO2 + [Protein]-S8-aminomethyldihydrolipoyllysine  (cytoplasmic)
   Genes: WP_010873139.1

Genes: WP_010873287.1, WP_010874092.1, WP_020861380.1, WP_010873552.1, WP_010873233.1, WP_010872036.1, WP_010873139.1, WP_010873371.1, WP_010872904.1, WP_010872388.1, WP_010871793.1, WP_010872507.1, WP_010872684.1, WP_010871753.1, WP_010874061.1, WP_010871502.1, WP_010872321.1, WP_010872002.1, WP_010872078.1, WP_010874158.1